Pathway: 2-Oxocarboxylic acid metabolism - Aeromonas caviae
KEGG pathway acav01210
Organism: Aeromonas caviae (Prokaryotes > Bacteria > other Gammaproteobacteria > Aeromonas)
Derived from the reference map by orthology, which does not show that the pathway is active here.
Only part of this genome's gene assignments is listed here.
Class: Pathway map

2-Oxocarboxylic acids, also called 2-oxo acids and alpha-keto acids, are the most elementary set of metabolites that includes pyruvate (2-oxopropanoate), 2-oxobutanoate, oxaloacetate (2-oxosuccinate) and 2-oxoglutarate. This diagram illustrates the architecture of chain extension and modification reaction modules for 2-oxocarboxylic acids. The chain extension module RM001 is a tricarboxylic pathway where acetyl-CoA derived carbon is used to extend the chain length by one. The chain modification modules RM002 (including RM032) and RM033, together with a reductive amination step (RC00006 or RC00036), generate basic and branched-chain amino acids, respectively. The modification module RM030 is used in the biosynthesis of glucosinolates, a class of plant secondary metabolites, for conversion to oxime followed by addition of thio-glucose moiety. Furthermore, the chain extension from 2-oxoadipate to 2-oxosuberate is followed by coenzyme B biosynthesis in methonogenic archaea.

Valine/isoleucine biosynthesis, pyruvate => valine / 2-oxobutanoate => isoleucine (module M00019, complete in this genome):
Step 1: Pyruvate => (S)-2-Acetolactate. (S)-2-Acetolactate + CO2 <=> 2 Pyruvate (R00226, EC 2.2.1.6). Catalysed by acetolactate synthase I/II/III large subunit: VI35_00590, VI35_16765; acetolactate synthase I/III small subunit: VI35_16755; acetolactate synthase II small subunit: VI35_00595.
Step 2: (S)-2-Acetolactate <=> 3-Hydroxy-3-methyl-2-oxobutanoic acid (R05071, EC 1.1.1.86). Catalysed by ketol-acid reductoisomerase: VI35_00380.
Step 3: 3-Hydroxy-3-methyl-2-oxobutanoic acid => (R)-2,3-Dihydroxy-3-methylbutanoate. (R)-2,3-Dihydroxy-3-methylbutanoate + NADP+ <=> 3-Hydroxy-3-methyl-2-oxobutanoic acid + NADPH + H+ (R04440, EC 1.1.1.86). Catalysed by ketol-acid reductoisomerase: VI35_00380.
* Alternative to steps 2-3: (S)-2-Acetolactate => (R)-2,3-Dihydroxy-3-methylbutanoate. (R)-2,3-Dihydroxy-3-methylbutanoate + NADP+ <=> (S)-2-Acetolactate + NADPH + H+ (R04439, EC 1.1.1.86). Catalysed by ketol-acid reductoisomerase: VI35_00380.
Step 4: (R)-2,3-Dihydroxy-3-methylbutanoate => 3-Methyl-2-oxobutanoic acid. (R)-2,3-Dihydroxy-3-methylbutanoate <=> 3-Methyl-2-oxobutanoic acid + H2O (R04441, EC 4.2.1.9). Catalysed by dihydroxy-acid dehydratase: VI35_00605.
Step 5: 3-Methyl-2-oxobutanoic acid <=> L-Valine. L-Valine + 2-Oxoglutarate <=> 3-Methyl-2-oxobutanoic acid + L-Glutamate (R01214, EC 2.6.1.42). Catalysed by branched-chain amino acid aminotransferase: VI35_00600.
Step 6: New starting compound: 2-Oxobutanoate => (S)-2-Aceto-2-hydroxybutanoate. Pyruvate + 2-Oxobutanoate <=> (S)-2-Aceto-2-hydroxybutanoate + CO2 (R08648, EC 2.2.1.6). Catalysed by acetolactate synthase I/II/III large subunit: VI35_00590, VI35_16765; acetolactate synthase I/III small subunit: VI35_16755; acetolactate synthase II small subunit: VI35_00595.
Step 7: (S)-2-Aceto-2-hydroxybutanoate <=> (R)-3-Hydroxy-3-methyl-2-oxopentanoate (R05069, EC 1.1.1.86). Catalysed by ketol-acid reductoisomerase: VI35_00380.
Step 8: (R)-3-Hydroxy-3-methyl-2-oxopentanoate => (R)-2,3-Dihydroxy-3-methylpentanoate. (R)-2,3-Dihydroxy-3-methylpentanoate + NADP+ <=> (R)-3-Hydroxy-3-methyl-2-oxopentanoate + NADPH + H+ (R05068, EC 1.1.1.86). Catalysed by ketol-acid reductoisomerase: VI35_00380.
Step 9: (R)-2,3-Dihydroxy-3-methylpentanoate => (S)-3-Methyl-2-oxopentanoic acid. (R)-2,3-Dihydroxy-3-methylpentanoate <=> (S)-3-Methyl-2-oxopentanoic acid + H2O (R05070, EC 4.2.1.9). Catalysed by dihydroxy-acid dehydratase: VI35_00605.
Step 10: (S)-3-Methyl-2-oxopentanoic acid <=> L-Isoleucine. L-Isoleucine + 2-Oxoglutarate <=> (S)-3-Methyl-2-oxopentanoic acid + L-Glutamate (R02199, EC 2.6.1.42). Catalysed by branched-chain amino acid aminotransferase: VI35_00600.

Ornithine biosynthesis, glutamate => ornithine (module M00028, complete in this genome):
Step 1: L-Glutamate => N-Acetyl-L-glutamate. Acetyl-CoA + L-Glutamate <=> CoA + N-Acetyl-L-glutamate (R00259, EC 2.3.1.1). Catalysed by amino-acid N-acetyltransferase: VI35_08130.
Step 2: N-Acetyl-L-glutamate => N-Acetyl-L-glutamate 5-phosphate. ATP + N-Acetyl-L-glutamate <=> ADP + N-Acetyl-L-glutamate 5-phosphate (R02649, EC 2.7.2.8). Catalysed by acetylglutamate kinase: argB (VI35_03025).
Step 3: N-Acetyl-L-glutamate 5-phosphate => N-Acetyl-L-glutamate 5-semialdehyde. N-Acetyl-L-glutamate 5-semialdehyde + Orthophosphate + NADP+ <=> N-Acetyl-L-glutamate 5-phosphate + NADPH + H+ (R03443, EC 1.2.1.38). Catalysed by N-acetyl-gamma-glutamyl-phosphate reductase: VI35_03020.
Step 4: N-Acetyl-L-glutamate 5-semialdehyde => N-Acetylornithine. N-Acetylornithine + 2-Oxoglutarate <=> N-Acetyl-L-glutamate 5-semialdehyde + L-Glutamate (R02283, EC 2.6.1.11). Catalysed by acetylornithine/N-succinyldiaminopimelate aminotransferase: VI35_05430.
Step 5: N-Acetylornithine => L-Ornithine. N-Acetylornithine + H2O <=> Acetate + L-Ornithine (R00669, EC 3.5.1.16). Catalysed by acetylornithine deacetylase: VI35_03015.

Citrate cycle, first carbon oxidation, oxaloacetate => 2-oxoglutarate (module M00010, complete in this genome):
Step 1: Oxaloacetate + Acetyl-CoA => Citrate. Citrate + CoA <=> Acetyl-CoA + H2O + Oxaloacetate (R00351, EC 2.3.3.1, 2.3.3.5). Catalysed by citrate synthase: gltA (VI35_09435); 2-methylcitrate synthase: VI35_12730.
Step 2: Citrate => Isocitrate. Citrate <=> cis-Aconitate + H2O (R01325, EC 4.2.1.3). Catalysed by aconitate hydratase 2 / 2-methylisocitrate dehydratase: acnB (VI35_02395). Then: Isocitrate <=> cis-Aconitate + H2O (R01900, EC 4.2.1.3). Catalysed by aconitate hydratase 2 / 2-methylisocitrate dehydratase: acnB. Alternatively: Citrate <=> Isocitrate (R01324, EC 4.2.1.3). Catalysed by aconitate hydratase 2 / 2-methylisocitrate dehydratase: acnB.
Step 3: Isocitrate => 2-Oxoglutarate. Isocitrate + NAD+ <=> 2-Oxoglutarate + CO2 + NADH + H+ (R00709, EC 1.1.1.41). Catalysed by isocitrate dehydrogenase (NAD+): VI35_15655.

Pyruvate oxidation, pyruvate => acetyl-CoA (module M00307, complete in this genome):
Step 1: Pyruvate + Thiamin diphosphate => 2-(alpha-Hydroxyethyl)thiamine diphosphate. Pyruvate + Thiamin diphosphate <=> 2-(alpha-Hydroxyethyl)thiamine diphosphate + CO2 (R00014, EC 1.2.4.1, 2.2.1.6). Catalysed by pyruvate dehydrogenase E1 component: aceE (VI35_02360); acetolactate synthase I/II/III large subunit: VI35_00590, VI35_16765; acetolactate synthase I/III small subunit: VI35_16755; acetolactate synthase II small subunit: VI35_00595.
Step 2: 2-(alpha-Hydroxyethyl)thiamine diphosphate + Enzyme N6-(lipoyl)lysine <=> [Dihydrolipoyllysine-residue acetyltransferase] S-acetyldihydrolipoyllysine + Thiamin diphosphate (R03270, EC 1.2.4.1). Catalysed by pyruvate dehydrogenase E1 component: aceE.
Step 3: [Dihydrolipoyllysine-residue acetyltransferase] S-acetyldihydrolipoyllysine => Acetyl-CoA + Enzyme N6-(dihydrolipoyl)lysine. Acetyl-CoA + Enzyme N6-(dihydrolipoyl)lysine <=> CoA + [Dihydrolipoyllysine-residue acetyltransferase] S-acetyldihydrolipoyllysine (R02569, EC 2.3.1.12). Catalysed by pyruvate dehydrogenase E2 component (dihydrolipoyllysine-residue acetyltransferase): aceF (VI35_02365).
* Alternative to steps 1-3: Pyruvate => Acetyl-CoA. Pyruvate + CoA + NAD+ <=> Acetyl-CoA + CO2 + NADH + H+ (R00209, EC 1.2.1.104). Catalysed by pyruvate dehydrogenase E1 component: aceE; dihydrolipoyl dehydrogenase: lpdA (VI35_02370); pyruvate dehydrogenase E2 component (dihydrolipoyllysine-residue acetyltransferase): aceF. Alternatively: 2 Reduced ferredoxin + Acetyl-CoA + CO2 + 2 H+ <=> 2 Oxidized ferredoxin + Pyruvate + CoA (R01196, EC 1.2.7.1). Catalysed by pyruvate-ferredoxin/flavodoxin oxidoreductase: nifJ (VI35_05465). Alternatively: Pyruvate + CoA + Oxidized flavodoxin <=> Acetyl-CoA + CO2 + Reduced flavodoxin (R10866, EC 1.2.8.1). Catalysed by pyruvate-ferredoxin/flavodoxin oxidoreductase: nifJ.
Step 4: Enzyme N6-(dihydrolipoyl)lysine => Enzyme N6-(lipoyl)lysine. Enzyme N6-(dihydrolipoyl)lysine + NAD+ <=> Enzyme N6-(lipoyl)lysine + NADH + H+ (R07618, EC 1.8.1.4). Catalysed by dihydrolipoyl dehydrogenase: lpdA.

Leucine biosynthesis, 2-oxoisovalerate => 2-oxoisocaproate (module M00432, partly present):
Step 1: 3-Methyl-2-oxobutanoic acid + Acetyl-CoA => alpha-Isopropylmalate. alpha-Isopropylmalate + CoA <=> Acetyl-CoA + 3-Methyl-2-oxobutanoic acid + H2O (R01213, EC 2.3.3.13). Catalysed by 2-isopropylmalate synthase: leuA (VI35_13105), VI35_16790.
Step 2: alpha-Isopropylmalate => (2R,3S)-3-Isopropylmalate. alpha-Isopropylmalate <=> 2-Isopropylmaleate + H2O (R03968, EC 4.2.1.33). Catalysed by 3-isopropylmalate/(R)-2-methylmalate dehydratase small subunit: leuD (VI35_16805). Then: (2R,3S)-3-Isopropylmalate <=> 2-Isopropylmaleate + H2O (R04001, EC 4.2.1.33). Catalysed by 3-isopropylmalate/(R)-2-methylmalate dehydratase small subunit: leuD.
Step 3: (2R,3S)-3-Isopropylmalate => 4-Methyl-2-oxopentanoate. (2R,3S)-3-Isopropylmalate + NAD+ <=> (2S)-2-Isopropyl-3-oxosuccinate + NADH + H+ (R04426, EC 1.1.1.85). Catalysed by 3-isopropylmalate dehydrogenase: leuB (VI35_16795). Then: 4-Methyl-2-oxopentanoate + CO2 <=> (2S)-2-Isopropyl-3-oxosuccinate (R01652). Non-enzymatic.

Further reactions:
* (R)-2-Methylmalate => 2-Methylmaleate. (R)-2-Methylmalate <=> 2-Methylmaleate + H2O (R03896, EC 4.2.1.35). Catalysed by 3-isopropylmalate/(R)-2-methylmalate dehydratase small subunit: leuD.
* 2-Methylmaleate => D-erythro-3-Methylmalate. 2-Methylmaleate + H2O <=> D-erythro-3-Methylmalate (R03898, EC 4.2.1.35). Catalysed by 3-isopropylmalate/(R)-2-methylmalate dehydratase small subunit: leuD.
* D-erythro-3-Methylmalate => 2-Oxobutanoate. 2-Oxobutanoate + CO2 + NADH + H+ <=> D-erythro-3-Methylmalate + NAD+ (R00994, EC 1.1.1.85). Catalysed by 3-isopropylmalate dehydrogenase: leuB.
* 4-Phospho-L-aspartate => L-Aspartate 4-semialdehyde. L-Aspartate 4-semialdehyde + Orthophosphate + NADP+ <=> 4-Phospho-L-aspartate + NADPH + H+ (R02291, EC 1.2.1.11). Catalysed by aspartate-semialdehyde dehydrogenase: asd (VI35_09565), VI35_12800.
* 2-Oxoglutarate <=> L-Glutamate. L-Alanine + 2-Oxoglutarate <=> Pyruvate + L-Glutamate (R00258, EC 2.6.1.2). Catalysed by alanine-synthesizing transaminase: VI35_07585.
* Links 2-Oxoglutarate + L-Phenylalanine and L-Glutamate + Phenylpyruvate. L-Phenylalanine + 2-Oxoglutarate <=> Phenylpyruvate + L-Glutamate (R00694, EC 2.6.1.1). Catalysed by aspartate aminotransferase: VI35_13375.
* Links 2-Oxoglutarate + L-Tyrosine and L-Glutamate + 3-(4-Hydroxyphenyl)pyruvate. L-Tyrosine + 2-Oxoglutarate <=> 3-(4-Hydroxyphenyl)pyruvate + L-Glutamate (R00734, EC 2.6.1.1). Catalysed by aspartate aminotransferase: VI35_13375.
* 2-Oxoglutarate => Succinyl-CoA. 2-Oxoglutarate + CoA + NAD+ <=> Succinyl-CoA + CO2 + NADH + H+ (R08549, EC 1.2.1.105). Catalysed by 2-oxoglutarate dehydrogenase E1 component: VI35_09460; dihydrolipoyl dehydrogenase: lpdA; 2-oxoglutarate dehydrogenase E2 component (dihydrolipoamide succinyltransferase): VI35_09465.
* 2-Oxoadipate => Glutaryl-CoA. 2-Oxoadipate + CoA + NAD+ <=> Glutaryl-CoA + CO2 + NADH + H+ (R01933, EC 1.2.1.-). Catalysed by dihydrolipoyl dehydrogenase: lpdA; 2-oxoglutarate dehydrogenase E2 component (dihydrolipoamide succinyltransferase): VI35_09465.
* 2-Oxoadipate <=> L-2-Aminoadipate. L-2-Aminoadipate + 2-Oxoglutarate <=> 2-Oxoadipate + L-Glutamate (R01939, EC 2.6.1.39). Catalysed by 2-aminoadipate transaminase: VI35_04100.
* 3-Methyl-2-oxobutanoic acid => 2-Methylpropanoyl-CoA. 3-Methyl-2-oxobutanoic acid + CoA + NAD+ <=> 2-Methylpropanoyl-CoA + CO2 + NADH + H+ (R01210, EC 1.2.1.25). Catalysed by 2-oxoisovalerate dehydrogenase E1 component subunit alpha: pdhA (VI35_13760); 2-oxoisovalerate dehydrogenase E1 component subunit beta: VI35_13755; dihydrolipoyl dehydrogenase: lpdA; 2-oxoisovalerate dehydrogenase E2 component (dihydrolipoyl transacylase): VI35_13750.
* 2-Oxobutanoate <=> (S)-2-Aminobutanoate. (S)-2-Aminobutanoate + 2-Oxoglutarate <=> 2-Oxobutanoate + L-Glutamate (R10991, EC 2.6.1.42). Catalysed by branched-chain amino acid aminotransferase: VI35_00600.
* (S)-3-Methyl-2-oxopentanoic acid => (S)-2-Methylbutanoyl-CoA. (S)-3-Methyl-2-oxopentanoic acid + CoA + NAD+ <=> (S)-2-Methylbutanoyl-CoA + CO2 + NADH + H+ (R03171, EC 1.2.1.25). Catalysed by 2-oxoisovalerate dehydrogenase E1 component subunit alpha: pdhA; 2-oxoisovalerate dehydrogenase E1 component subunit beta: VI35_13755; dihydrolipoyl dehydrogenase: lpdA; 2-oxoisovalerate dehydrogenase E2 component (dihydrolipoyl transacylase): VI35_13750.
* Oxaloacetate <=> L-Aspartate. L-Aspartate + 2-Oxoglutarate <=> Oxaloacetate + L-Glutamate (R00355, EC 2.6.1.1). Catalysed by aspartate aminotransferase: VI35_13375.
* alpha-Isopropylmalate => (2R,3S)-3-Isopropylmalate. (2R,3S)-3-Isopropylmalate <=> alpha-Isopropylmalate (R10170, EC 4.2.1.33). Catalysed by 3-isopropylmalate/(R)-2-methylmalate dehydratase small subunit: leuD.
* (2R,3S)-3-Isopropylmalate => 4-Methyl-2-oxopentanoate. (2R,3S)-3-Isopropylmalate + NAD+ <=> 4-Methyl-2-oxopentanoate + CO2 + NADH + H+ (R10052, EC 1.1.1.85). Catalysed by 3-isopropylmalate dehydrogenase: leuB.
* 4-Methyl-2-oxopentanoate <=> L-Leucine. L-Leucine + 2-Oxoglutarate <=> 4-Methyl-2-oxopentanoate + L-Glutamate (R01090, EC 2.6.1.42). Catalysed by branched-chain amino acid aminotransferase: VI35_00600.
* 4-Methyl-2-oxopentanoate => 3-Methylbutanoyl-CoA. 4-Methyl-2-oxopentanoate + CoA + NAD+ <=> 3-Methylbutanoyl-CoA + CO2 + NADH + H+ (R01651, EC 1.2.1.25). Catalysed by 2-oxoisovalerate dehydrogenase E1 component subunit alpha: pdhA; 2-oxoisovalerate dehydrogenase E1 component subunit beta: VI35_13755; dihydrolipoyl dehydrogenase: lpdA; 2-oxoisovalerate dehydrogenase E2 component (dihydrolipoyl transacylase): VI35_13750.
* L-Alanine <=> Pyruvate. L-Alanine + Glyoxylate <=> Pyruvate + Glycine (R00369, EC 2.6.1.-). Catalysed by 2-aminoadipate transaminase: VI35_04100.
* Links 2-Oxo-5-methylthiopentanoic acid and Homomethionine. 2-Oxo-5-methylthiopentanoic acid + L-Amino acid <=> Homomethionine + 2-Oxo acid (R08622, EC 2.6.1.-). Catalysed by branched-chain amino acid aminotransferase: VI35_00600.
* Links 2-Oxo-6-methylthiohexanoic acid and Dihomomethionine. 2-Oxo-6-methylthiohexanoic acid + L-Amino acid <=> Dihomomethionine + 2-Oxo acid (R08626, EC 2.6.1.-). Catalysed by branched-chain amino acid aminotransferase: VI35_00600.

Modules complete in this genome:
* Valine/isoleucine biosynthesis, pyruvate => valine / 2-oxobutanoate => isoleucine (M00019)
* Ornithine biosynthesis, glutamate => ornithine (M00028)
* Citrate cycle, first carbon oxidation, oxaloacetate => 2-oxoglutarate (M00010)
* Pyruvate oxidation, pyruvate => acetyl-CoA (M00307)
